One subsystem of Homo sapiens (draeger-lab/SBTabEditor), a genome-scale metabolic model of Homo sapiens: 2641 reactions and 289 genes (part 6 of 16).

721. Amino Acid-Polyamine-Organocation (APC) TCDB:2.A.3.8.15
   Glycine [cytosol] + L-Histidine [extracellular space] -> Glycine [extracellular space] + L-Histidine [cytosol]
   Genes: SLC7A9
   MetaNetX MNXR105949

722. Glycine transport via sodium symport
   Glycine [extracellular space] + Sodium [extracellular space] -> Glycine [cytosol] + Sodium [cytosol]
   Genes: (SLC6A19 and CLTRN) or SLC38A2 or SLC38A1 or SLC6A14 or SLC38A4 or (SLC6A19 and ACE2)
   MetaNetX MNXR100351

723. Secretion of Glycine  via Secretory Vesicle (ATP Driven)
   ATP [cytosol] + Glycine [cytosol] + H2O [cytosol] -> ADP [cytosol] + Glycine [extracellular space] + H+ [cytosol] + Phosphate [cytosol]
   Genes: SLC32A1

724. D-Serine/Glycine reversible exchange
   Glycine [cytosol] + D-Serine [extracellular space] <-> Glycine [extracellular space] + D-Serine [cytosol]
   Genes: SLC7A10 and SLC3A2
   MetaNetX MNXR104337

725. L-Serine/Glycine reversible exchange
   Glycine [cytosol] + L-Serine [extracellular space] <-> Glycine [extracellular space] + L-Serine [cytosol]
   Genes: SLC7A10 and SLC3A2
   MetaNetX MNXR104342

726. L-threonine/glycine reversible exchange
   Glycine [cytosol] + L-Threonine [extracellular space] <-> Glycine [extracellular space] + L-Threonine [cytosol]
   Genes: SLC7A10 and SLC3A2
   MetaNetX MNXR104841

727. Amino Acid-Polyamine-Organocation (APC) TCDB:2.A.3.8.1
   L-Glutamine [cytosol] + Glycine [extracellular space] <-> L-Glutamine [extracellular space] + Glycine [cytosol]
   Genes: SLC7A5
   MetaNetX MNXR105505

728. L-serine/L-glutamine Na-dependent exchange (Gln-L in)
   L-Glutamine [extracellular space] + Sodium [extracellular space] + L-Serine [cytosol] -> L-Glutamine [cytosol] + Sodium [cytosol] + L-Serine [extracellular space]
   Genes: SLC1A5
   MetaNetX MNXR100251

729. Glutamine transport (Na, H coupled)
   L-Glutamine [extracellular space] + H+ [cytosol] + 2 Sodium [extracellular space] <-> L-Glutamine [cytosol] + H+ [extracellular space] + 2 Sodium [cytosol]
   Genes: SLC38A5 or SLC38A3
   MetaNetX MNXR100263

730. D-Serine/Glutamine reversible exchange
   L-Glutamine [cytosol] + D-Serine [extracellular space] <-> L-Glutamine [extracellular space] + D-Serine [cytosol]
   Genes: SLC7A10 and SLC3A2
   MetaNetX MNXR104336

731. L-threonine/L-glutamine Na-dependent exchange (Gln-L in)
   L-Glutamine [extracellular space] + Sodium [extracellular space] + L-Threonine [cytosol] -> L-Glutamine [cytosol] + Sodium [cytosol] + L-Threonine [extracellular space]
   Genes: SLC1A5
   MetaNetX MNXR100255

732. L-Serine/Glutamine reversible exchange
   L-Glutamine [cytosol] + L-Serine [extracellular space] <-> L-Glutamine [extracellular space] + L-Serine [cytosol]
   Genes: SLC7A10 and SLC3A2
   MetaNetX MNXR104341

733. L-threonine/glycine reversible exchange
   L-Glutamine [cytosol] + L-Threonine [extracellular space] <-> L-Glutamine [extracellular space] + L-Threonine [cytosol]
   Genes: SLC7A10 and SLC3A2
   MetaNetX MNXR104840

734. Amino Acid-Polyamine-Organocation (APC) TCDB:2.A.3.8.1
   L-Glutamine [extracellular space] + L-Methionine [cytosol] <-> L-Glutamine [cytosol] + L-Methionine [extracellular space]
   Genes: SLC7A5
   MetaNetX MNXR105529

735. L-serine/L-glutamine Na-dependent exchange (Ser-L in)
   L-Glutamine [cytosol] + Sodium [extracellular space] + L-Serine [extracellular space] -> L-Glutamine [extracellular space] + Sodium [cytosol] + L-Serine [cytosol]
   Genes: SLC1A5
   MetaNetX MNXR104340

736. Amino Acid-Polyamine-Organocation (APC) TCDB:2.A.3.8.1
   L-Glutamine [extracellular space] + L-Tryptophan [cytosol] <-> L-Glutamine [cytosol] + L-Tryptophan [extracellular space]
   Genes: SLC7A5
   MetaNetX MNXR105530

737. L-threonine/L-glutamine Na-dependent exchange (Thr-L in)
   L-Glutamine [cytosol] + Sodium [extracellular space] + L-Threonine [extracellular space] -> L-Glutamine [extracellular space] + Sodium [cytosol] + L-Threonine [cytosol]
   Genes: SLC1A5
   MetaNetX MNXR104839

738. Amino Acid-Polyamine-Organocation (APC) TCDB:2.A.3.8.1
   L-Glutamine [extracellular space] + L-Phenylalanine [cytosol] <-> L-Glutamine [cytosol] + L-Phenylalanine [extracellular space]
   Genes: SLC7A5
   MetaNetX MNXR105531

739. Amino Acid-Polyamine-Organocation (APC) TCDB:2.A.3.8.1
   L-Glutamine [extracellular space] + L-Tyrosine [cytosol] <-> L-Glutamine [cytosol] + L-Tyrosine [extracellular space]
   Genes: SLC7A5
   MetaNetX MNXR105532

740. Amino Acid-Polyamine-Organocation (APC) TCDB:2.A.3.8.1
   L-Glutamine [extracellular space] + L-Leucine [cytosol] <-> L-Glutamine [cytosol] + L-Leucine [extracellular space]
   Genes: SLC7A5
   MetaNetX MNXR105533

741. Amino Acid-Polyamine-Organocation (APC) TCDB:2.A.3.8.1
   L-Glutamine [extracellular space] + L-Proline [cytosol] <-> L-Glutamine [cytosol] + L-Proline [extracellular space]
   Genes: SLC7A5
   MetaNetX MNXR105534

742. Amino Acid-Polyamine-Organocation (APC) TCDB:2.A.3.8.1
   L-Glutamine [extracellular space] + L-Valine [cytosol] <-> L-Glutamine [cytosol] + L-Valine [extracellular space]
   Genes: SLC7A5
   MetaNetX MNXR105536

743. Amino Acid-Polyamine-Organocation (APC) TCDB:2.A.3.8.1
   L-Glutamine [extracellular space] + L-Homoserine [cytosol] <-> L-Glutamine [cytosol] + L-Homoserine [extracellular space]
   Genes: SLC7A5
   MetaNetX MNXR105537

744. Amino Acid-Polyamine-Organocation (APC) TCDB:2.A.3.8.1
   L-Glutamine [extracellular space] + L-Isoleucine [cytosol] <-> L-Glutamine [cytosol] + L-Isoleucine [extracellular space]
   Genes: SLC7A5
   MetaNetX MNXR105538

745. Y+LAT2 Utilized transport
   L-Glutamine [cytosol] + Glycine [extracellular space] + Sodium [extracellular space] -> L-Glutamine [extracellular space] + Glycine [cytosol] + Sodium [cytosol]
   Genes: SLC7A6
   MetaNetX MNXR105615

746. Y+LAT2 Utilized transport
   L-Glutamine [extracellular space] + Glycine [cytosol] + Sodium [extracellular space] -> L-Glutamine [cytosol] + Glycine [extracellular space] + Sodium [cytosol]
   Genes: SLC7A6
   MetaNetX MNXR105639

747. Y+LAT2 Utilized transport
   L-Glutamine [cytosol] + L-Methionine [extracellular space] + Sodium [extracellular space] -> L-Glutamine [extracellular space] + L-Methionine [cytosol] + Sodium [cytosol]
   Genes: SLC7A6
   MetaNetX MNXR105661

748. Y+LAT2 Utilized transport
   L-Glutamine [extracellular space] + L-Methionine [cytosol] + Sodium [extracellular space] -> L-Glutamine [cytosol] + L-Methionine [extracellular space] + Sodium [cytosol]
   Genes: SLC7A6
   MetaNetX MNXR105640

749. Y+LAT2 Utilized transport
   L-Glutamine [cytosol] + Sodium [extracellular space] + L-Tryptophan [extracellular space] -> L-Glutamine [extracellular space] + Sodium [cytosol] + L-Tryptophan [cytosol]
   Genes: SLC7A6
   MetaNetX MNXR105676

750. Y+LAT2 Utilized transport
   L-Glutamine [extracellular space] + Sodium [extracellular space] + L-Tryptophan [cytosol] -> L-Glutamine [cytosol] + Sodium [cytosol] + L-Tryptophan [extracellular space]
   Genes: SLC7A6
   MetaNetX MNXR105641

751. Y+LAT2 Utilized transport
   L-Glutamine [cytosol] + Sodium [extracellular space] + L-Phenylalanine [extracellular space] -> L-Glutamine [extracellular space] + Sodium [cytosol] + L-Phenylalanine [cytosol]
   Genes: SLC7A6
   MetaNetX MNXR105691

752. Y+LAT2 Utilized transport
   L-Glutamine [extracellular space] + Sodium [extracellular space] + L-Phenylalanine [cytosol] -> L-Glutamine [cytosol] + Sodium [cytosol] + L-Phenylalanine [extracellular space]
   Genes: SLC7A6
   MetaNetX MNXR105642

753. Y+LAT2 Utilized transport
   L-Glutamine [cytosol] + Sodium [extracellular space] + L-Tyrosine [extracellular space] -> L-Glutamine [extracellular space] + Sodium [cytosol] + L-Tyrosine [cytosol]
   Genes: SLC7A6
   MetaNetX MNXR105706

754. Y+LAT2 Utilized transport
   L-Glutamine [extracellular space] + Sodium [extracellular space] + L-Tyrosine [cytosol] -> L-Glutamine [cytosol] + Sodium [cytosol] + L-Tyrosine [extracellular space]
   Genes: SLC7A6
   MetaNetX MNXR105643

755. Y+LAT2 Utilized transport
   L-Glutamine [cytosol] + L-Leucine [extracellular space] + Sodium [extracellular space] -> L-Glutamine [extracellular space] + L-Leucine [cytosol] + Sodium [cytosol]
   Genes: SLC7A6
   MetaNetX MNXR105731

756. Y+LAT2 Utilized transport
   L-Glutamine [extracellular space] + L-Leucine [cytosol] + Sodium [extracellular space] -> L-Glutamine [cytosol] + L-Leucine [extracellular space] + Sodium [cytosol]
   Genes: SLC7A6
   MetaNetX MNXR105644

757. Y+LAT2 Utilized transport
   L-Glutamine [cytosol] + Sodium [extracellular space] + L-Proline [extracellular space] -> L-Glutamine [extracellular space] + Sodium [cytosol] + L-Proline [cytosol]
   Genes: SLC7A6
   MetaNetX MNXR105746

758. Y+LAT2 Utilized transport
   L-Glutamine [extracellular space] + Sodium [extracellular space] + L-Proline [cytosol] -> L-Glutamine [cytosol] + Sodium [cytosol] + L-Proline [extracellular space]
   Genes: SLC7A6
   MetaNetX MNXR105645

759. Y+LAT2 Utilized transport
   L-Glutamine [cytosol] + Sodium [extracellular space] + L-Valine [extracellular space] -> L-Glutamine [extracellular space] + Sodium [cytosol] + L-Valine [cytosol]
   Genes: SLC7A6
   MetaNetX MNXR105771

760. Y+LAT2 Utilized transport
   L-Glutamine [extracellular space] + Sodium [extracellular space] + L-Valine [cytosol] -> L-Glutamine [cytosol] + Sodium [cytosol] + L-Valine [extracellular space]
   Genes: SLC7A6
   MetaNetX MNXR105646

761. Y+LAT2 Utilized transport
   L-Glutamine [cytosol] + L-Homoserine [extracellular space] + Sodium [extracellular space] -> L-Glutamine [extracellular space] + L-Homoserine [cytosol] + Sodium [cytosol]
   Genes: SLC7A6
   MetaNetX MNXR105796

762. Y+LAT2 Utilized transport
   L-Glutamine [extracellular space] + L-Homoserine [cytosol] + Sodium [extracellular space] -> L-Glutamine [cytosol] + L-Homoserine [extracellular space] + Sodium [cytosol]
   Genes: SLC7A6
   MetaNetX MNXR105647

763. Y+LAT2 Utilized transport
   L-Glutamine [cytosol] + L-Isoleucine [extracellular space] + Sodium [extracellular space] -> L-Glutamine [extracellular space] + L-Isoleucine [cytosol] + Sodium [cytosol]
   Genes: SLC7A6
   MetaNetX MNXR105811

764. Y+LAT2 Utilized transport
   L-Glutamine [extracellular space] + L-Isoleucine [cytosol] + Sodium [extracellular space] -> L-Glutamine [cytosol] + L-Isoleucine [extracellular space] + Sodium [cytosol]
   Genes: SLC7A6
   MetaNetX MNXR105648

765. Amino Acid-Polyamine-Organocation (APC) TCDB:2.A.3.8.15
   L-Glutamine [cytosol] + L-Lysine [extracellular space] -> L-Glutamine [extracellular space] + L-Lysine [cytosol]
   Genes: SLC7A9
   MetaNetX MNXR105905

766. Y+LAT2 Utilized transport
   L-Glutamine [extracellular space] + L-Lysine [cytosol] + Sodium [extracellular space] -> L-Glutamine [cytosol] + L-Lysine [extracellular space] + Sodium [cytosol]
   Genes: SLC7A6
   MetaNetX MNXR105834

767. Amino Acid-Polyamine-Organocation (APC) TCDB:2.A.3.8.15
   L-Glutamine [cytosol] + Ornithine [extracellular space] -> L-Glutamine [extracellular space] + Ornithine [cytosol]
   Genes: SLC7A9
   MetaNetX MNXR105936

768. Y+LAT2 Utilized transport
   L-Glutamine [extracellular space] + Sodium [extracellular space] + Ornithine [cytosol] -> L-Glutamine [cytosol] + Sodium [cytosol] + Ornithine [extracellular space]
   Genes: SLC7A6
   MetaNetX MNXR105836

769. Amino Acid-Polyamine-Organocation (APC) TCDB:2.A.3.8.15
   L-Glutamine [cytosol] + L-Histidine [extracellular space] -> L-Glutamine [extracellular space] + L-Histidine [cytosol]
   Genes: SLC7A9
   MetaNetX MNXR105951

770. Y+LAT2 Utilized transport
   L-Glutamine [extracellular space] + L-Histidine [cytosol] + Sodium [extracellular space] -> L-Glutamine [cytosol] + L-Histidine [extracellular space] + Sodium [cytosol]
   Genes: SLC7A6
   MetaNetX MNXR105837

771. L-glutamine transport via diffusion
   L-Glutamine [extracellular space] <-> L-Glutamine [cytosol]
   Genes: SLC43A1
   MetaNetX MNXR100259

772. Amino Acid-Polyamine-Organocation (APC) TCDB:2.A.3.8.15
   L-Histidine [extracellular space] + L-Serine [cytosol] -> L-Histidine [cytosol] + L-Serine [extracellular space]
   Genes: SLC7A9
   MetaNetX MNXR105952

773. Y+LAT2 Utilized transport
   Glycine [extracellular space] + L-Histidine [cytosol] + Sodium [extracellular space] -> Glycine [cytosol] + L-Histidine [extracellular space] + Sodium [cytosol]
   Genes: SLC7A6
   MetaNetX MNXR105827

774. Amino Acid-Polyamine-Organocation (APC) TCDB:2.A.3.8.1
   Glycine [extracellular space] + L-Methionine [cytosol] <-> Glycine [cytosol] + L-Methionine [extracellular space]
   Genes: SLC7A5
   MetaNetX MNXR105506

775. Amino Acid-Polyamine-Organocation (APC) TCDB:2.A.3.8.1
   Glycine [extracellular space] + L-Tryptophan [cytosol] <-> Glycine [cytosol] + L-Tryptophan [extracellular space]
   Genes: SLC7A5
   MetaNetX MNXR105507

776. Amino Acid-Polyamine-Organocation (APC) TCDB:2.A.3.8.1
   Glycine [extracellular space] + L-Tyrosine [cytosol] <-> Glycine [cytosol] + L-Tyrosine [extracellular space]
   Genes: SLC7A5
   MetaNetX MNXR105509

777. Amino Acid-Polyamine-Organocation (APC) TCDB:2.A.3.8.1
   Glycine [extracellular space] + L-Leucine [cytosol] <-> Glycine [cytosol] + L-Leucine [extracellular space]
   Genes: SLC7A5
   MetaNetX MNXR105510

778. Amino Acid-Polyamine-Organocation (APC) TCDB:2.A.3.8.1
   Glycine [extracellular space] + L-Proline [cytosol] <-> Glycine [cytosol] + L-Proline [extracellular space]
   Genes: SLC7A5
   MetaNetX MNXR105511

779. Amino Acid-Polyamine-Organocation (APC) TCDB:2.A.3.8.1
   Glycine [extracellular space] + L-Valine [cytosol] <-> Glycine [cytosol] + L-Valine [extracellular space]
   Genes: SLC7A5
   MetaNetX MNXR105513

780. Amino Acid-Polyamine-Organocation (APC) TCDB:2.A.3.8.1
   Glycine [extracellular space] + L-Homoserine [cytosol] <-> Glycine [cytosol] + L-Homoserine [extracellular space]
   Genes: SLC7A5
   MetaNetX MNXR105514

781. Y+LAT2 Utilized transport
   Glycine [cytosol] + Sodium [extracellular space] + L-Serine [extracellular space] -> Glycine [extracellular space] + Sodium [cytosol] + L-Serine [cytosol]
   Genes: SLC7A6
   MetaNetX MNXR105649

782. Y+LAT2 Utilized transport
   Glycine [extracellular space] + Sodium [extracellular space] + L-Serine [cytosol] -> Glycine [cytosol] + Sodium [cytosol] + L-Serine [extracellular space]
   Genes: SLC7A6
   MetaNetX MNXR105616

783. Y+LAT2 Utilized transport
   Glycine [cytosol] + L-Methionine [extracellular space] + Sodium [extracellular space] -> Glycine [extracellular space] + L-Methionine [cytosol] + Sodium [cytosol]
   Genes: SLC7A6
   MetaNetX MNXR105659

784. Y+LAT2 Utilized transport
   Glycine [extracellular space] + L-Methionine [cytosol] + Sodium [extracellular space] -> Glycine [cytosol] + L-Methionine [extracellular space] + Sodium [cytosol]
   Genes: SLC7A6
   MetaNetX MNXR105617

785. Y+LAT2 Utilized transport
   Glycine [cytosol] + Sodium [extracellular space] + L-Tryptophan [extracellular space] -> Glycine [extracellular space] + Sodium [cytosol] + L-Tryptophan [cytosol]
   Genes: SLC7A6
   MetaNetX MNXR105674

786. Y+LAT2 Utilized transport
   Glycine [extracellular space] + Sodium [extracellular space] + L-Tryptophan [cytosol] -> Glycine [cytosol] + Sodium [cytosol] + L-Tryptophan [extracellular space]
   Genes: SLC7A6
   MetaNetX MNXR105618

787. Y+LAT2 Utilized transport
   Glycine [cytosol] + Sodium [extracellular space] + L-Phenylalanine [extracellular space] -> Glycine [extracellular space] + Sodium [cytosol] + L-Phenylalanine [cytosol]
   Genes: SLC7A6
   MetaNetX MNXR105689

788. Y+LAT2 Utilized transport
   Glycine [extracellular space] + Sodium [extracellular space] + L-Phenylalanine [cytosol] -> Glycine [cytosol] + Sodium [cytosol] + L-Phenylalanine [extracellular space]
   Genes: SLC7A6
   MetaNetX MNXR105619

789. Y+LAT2 Utilized transport
   Glycine [cytosol] + Sodium [extracellular space] + L-Tyrosine [extracellular space] -> Glycine [extracellular space] + Sodium [cytosol] + L-Tyrosine [cytosol]
   Genes: SLC7A6
   MetaNetX MNXR105704

790. Y+LAT2 Utilized transport
   Glycine [extracellular space] + Sodium [extracellular space] + L-Tyrosine [cytosol] -> Glycine [cytosol] + Sodium [cytosol] + L-Tyrosine [extracellular space]
   Genes: SLC7A6
   MetaNetX MNXR105620

791. Y+LAT2 Utilized transport
   Glycine [cytosol] + L-Leucine [extracellular space] + Sodium [extracellular space] -> Glycine [extracellular space] + L-Leucine [cytosol] + Sodium [cytosol]
   Genes: SLC7A6
   MetaNetX MNXR105729

792. Y+LAT2 Utilized transport
   Glycine [extracellular space] + L-Leucine [cytosol] + Sodium [extracellular space] -> Glycine [cytosol] + L-Leucine [extracellular space] + Sodium [cytosol]
   Genes: SLC7A6
   MetaNetX MNXR105622

793. Y+LAT2 Utilized transport
   Glycine [cytosol] + Sodium [extracellular space] + L-Proline [extracellular space] -> Glycine [extracellular space] + Sodium [cytosol] + L-Proline [cytosol]
   Genes: SLC7A6
   MetaNetX MNXR105744

794. Y+LAT2 Utilized transport
   Glycine [extracellular space] + Sodium [extracellular space] + L-Proline [cytosol] -> Glycine [cytosol] + Sodium [cytosol] + L-Proline [extracellular space]
   Genes: SLC7A6
   MetaNetX MNXR105623

795. Y+LAT2 Utilized transport
   Glycine [cytosol] + Sodium [extracellular space] + L-Valine [extracellular space] -> Glycine [extracellular space] + Sodium [cytosol] + L-Valine [cytosol]
   Genes: SLC7A6
   MetaNetX MNXR105769

796. Y+LAT2 Utilized transport
   Glycine [extracellular space] + Sodium [extracellular space] + L-Valine [cytosol] -> Glycine [cytosol] + Sodium [cytosol] + L-Valine [extracellular space]
   Genes: SLC7A6
   MetaNetX MNXR105625

797. Y+LAT2 Utilized transport
   Glycine [cytosol] + Sodium [extracellular space] + L-Threonine [extracellular space] -> Glycine [extracellular space] + Sodium [cytosol] + L-Threonine [cytosol]
   Genes: SLC7A6
   MetaNetX MNXR105784

798. Y+LAT2 Utilized transport
   Glycine [extracellular space] + Sodium [extracellular space] + L-Threonine [cytosol] -> Glycine [cytosol] + Sodium [cytosol] + L-Threonine [extracellular space]
   Genes: SLC7A6
   MetaNetX MNXR105626

799. Y+LAT2 Utilized transport
   Glycine [cytosol] + L-Homoserine [extracellular space] + Sodium [extracellular space] -> Glycine [extracellular space] + L-Homoserine [cytosol] + Sodium [cytosol]
   Genes: SLC7A6
   MetaNetX MNXR105794

800. Y+LAT2 Utilized transport
   Glycine [extracellular space] + L-Homoserine [cytosol] + Sodium [extracellular space] -> Glycine [cytosol] + L-Homoserine [extracellular space] + Sodium [cytosol]
   Genes: SLC7A6
   MetaNetX MNXR105627

801. Y+LAT2 Utilized transport
   Glycine [cytosol] + L-Isoleucine [extracellular space] + Sodium [extracellular space] -> Glycine [extracellular space] + L-Isoleucine [cytosol] + Sodium [cytosol]
   Genes: SLC7A6
   MetaNetX MNXR105809

802. Y+LAT2 Utilized transport
   Glycine [extracellular space] + L-Isoleucine [cytosol] + Sodium [extracellular space] -> Glycine [cytosol] + L-Isoleucine [extracellular space] + Sodium [cytosol]
   Genes: SLC7A6
   MetaNetX MNXR105628

803. Amino Acid-Polyamine-Organocation (APC) TCDB:2.A.3.8.15
   Glycine [cytosol] + L-Lysine [extracellular space] -> Glycine [extracellular space] + L-Lysine [cytosol]
   Genes: SLC7A9
   MetaNetX MNXR105903

804. Y+LAT2 Utilized transport
   Glycine [extracellular space] + L-Lysine [cytosol] + Sodium [extracellular space] -> Glycine [cytosol] + L-Lysine [extracellular space] + Sodium [cytosol]
   Genes: SLC7A6
   MetaNetX MNXR105824

805. Amino Acid-Polyamine-Organocation (APC) TCDB:2.A.3.8.15
   Glycine [cytosol] + Ornithine [extracellular space] -> Glycine [extracellular space] + Ornithine [cytosol]
   Genes: SLC7A9
   MetaNetX MNXR105935

806. Y+LAT2 Utilized transport
   Glycine [extracellular space] + Sodium [extracellular space] + Ornithine [cytosol] -> Glycine [cytosol] + Sodium [cytosol] + Ornithine [extracellular space]
   Genes: SLC7A6
   MetaNetX MNXR105826

807. Hydrolysis of glycylycine for uptake
   Glycylglycine + H2O <-> 2 Glycine  (cytosol)
   Genes: CNDP1 or CNDP2
   MetaNetX MNXR100345

808. Hydrolysis of glycylsarcosine for uptake
   Glycylsarcosine + H2O <-> Glycine + Sarcosine  (cytosol)
   Genes: TPP1
   MetaNetX MNXR100361

809. Transport of Glycine into the cell coupled with co-transport with Sodium and counter transport with proton by SNAT5 transporter.
   Glycine [extracellular space] + H+ [cytosol] + Sodium [extracellular space] <-> Glycine [cytosol] + H+ [extracellular space] + Sodium [cytosol]
   Genes: SLC38A5
   MetaNetX MNXR100363

810. Aminopeptidase (pro-gly)
   H2O + L-Prolinylglycine <-> Glycine + L-Proline  (cytosol)
   Genes: PEPD
   Rhea 28799, 28800; MetaNetX MNXR95829

811. Hydrolysis of leucylglycine, EC 3.4.11.1
   H2O + Leucylglycine <-> Glycine + L-Leucine  (cytosol)
   MetaNetX MNXR101042

812. Hydrolysis of Glycylleucine in the small intestine for cellular uptake, EC 3.4.11.2
   Glycylleucine + H2O <-> Glycine + L-Leucine  (cytosol)
   Genes: DPEP1 or CNDP2
   MetaNetX MNXR100349

813. Hydrolysis of Prolylglycine in the small intestine for cellular uptake, EC 3.4.13.18
   Glycylproline + H2O <-> Glycine + L-Proline  (cytosol)
   Genes: PEPD
   Rhea 36459, 36460; MetaNetX MNXR100360

814. Glycine reversible transport via proton symport
   Glycine [extracellular space] + H+ [extracellular space] <-> Glycine [cytosol] + H+ [cytosol]
   Genes: SLC36A2 or SLC36A1
   Rhea 28899, 28900; MetaNetX MNXR100368

815. Amino Acid-Polyamine-Organocation (APC) TCDB:2.A.3.8.1
   L-Proline [cytosol] + L-Serine [extracellular space] <-> L-Proline [extracellular space] + L-Serine [cytosol]
   Genes: SLC7A5
   MetaNetX MNXR105545

816. Na+/Proline-L symporter
   Sodium [extracellular space] + L-Proline [extracellular space] -> Sodium [cytosol] + L-Proline [cytosol]
   Genes: (SLC6A19 and CLTRN) or SLC38A1 or SLC38A4 or SLC38A2 or (SLC6A19 and ACE2)
   Rhea 28967, 28968; MetaNetX MNXR103197

817. Amino Acid-Polyamine-Organocation (APC) TCDB:2.A.3.8.1
   L-Methionine [extracellular space] + L-Proline [cytosol] <-> L-Methionine [cytosol] + L-Proline [extracellular space]
   Genes: SLC7A5
   MetaNetX MNXR105555

818. L-methionine transport via diffusion (extracellular to cytosol)
   L-Methionine [extracellular space] <-> L-Methionine [cytosol]
   Genes: SLC43A1 or SLC43A2
   MetaNetX MNXR101493

819. Amino Acid-Polyamine-Organocation (APC) TCDB:2.A.3.8.1
   L-Methionine [cytosol] + L-Serine [extracellular space] <-> L-Methionine [extracellular space] + L-Serine [cytosol]
   Genes: SLC7A5
   MetaNetX MNXR105539

820. Methionine/Leucine exchange (Met in)
   L-Leucine [cytosol] + L-Methionine [extracellular space] -> L-Leucine [extracellular space] + L-Methionine [cytosol]
   Genes: SLC3A2 and SLC7A5
   MetaNetX MNXR101477

821. L-leucine transport in via sodium symport
   L-Leucine [extracellular space] + Sodium [extracellular space] -> L-Leucine [cytosol] + Sodium [cytosol]
   Genes: (SLC6A19 and CLTRN) or SLC6A14 or SLC7A2 or SLC7A3 or SLC38A1 or SLC3A2 or SLC7A1 or SLC38A4 or (SLC6A19 and ACE2)
   Rhea 29263, 29264; MetaNetX MNXR101056

822. L-leucine transport via diffusion
   L-Leucine [extracellular space] <-> L-Leucine [cytosol]
   Genes: SLC43A1 or SLC43A2
   MetaNetX MNXR101057

823. Amino Acid-Polyamine-Organocation (APC) TCDB:2.A.3.8.1
   L-Leucine [cytosol] + L-Serine [extracellular space] <-> L-Leucine [extracellular space] + L-Serine [cytosol]
   Genes: SLC7A5
   MetaNetX MNXR105544

824. Amino Acid-Polyamine-Organocation (APC) TCDB:2.A.3.8.1
   L-Leucine [cytosol] + L-Tryptophan [extracellular space] <-> L-Leucine [extracellular space] + L-Tryptophan [cytosol]
   Genes: SLC7A5
   MetaNetX MNXR105564

825. Transport of L-Leucine into the cell and efflux of L-Phenylalanine out of the cell by LAT2 on the basolateral surfaces of kidney and intestine and Amino Acid-Polyamine-Organocation (APC) TCDB:2.A.3.8.1
   L-Leucine [extracellular space] + L-Phenylalanine [cytosol] <-> L-Leucine [cytosol] + L-Phenylalanine [extracellular space]
   Genes: SLC7A5
   MetaNetX MNXR101052

826. Amino Acid-Polyamine-Organocation (APC) TCDB:2.A.3.8.1
   L-Leucine [cytosol] + L-Tyrosine [extracellular space] <-> L-Leucine [extracellular space] + L-Tyrosine [cytosol]
   Genes: SLC7A5
   MetaNetX MNXR105574

827. Amino Acid-Polyamine-Organocation (APC) TCDB:2.A.3.8.1
   L-Leucine [extracellular space] + L-Proline [cytosol] <-> L-Leucine [cytosol] + L-Proline [extracellular space]
   Genes: SLC7A5
   MetaNetX MNXR105588

828. Transport of L-Valine by LAT1 in association with 4F2hc, across the apical surface of the memebranes and Amino Acid-Polyamine-Organocation (APC) TCDB:2.A.3.8.1
   L-Leucine [cytosol] + L-Valine [extracellular space] <-> L-Leucine [extracellular space] + L-Valine [cytosol]
   Genes: SLC7A5
   MetaNetX MNXR105184

829. Amino Acid-Polyamine-Organocation (APC) TCDB:2.A.3.8.1
   L-Leucine [extracellular space] + L-Threonine [cytosol] <-> L-Leucine [cytosol] + L-Threonine [extracellular space]
   Genes: SLC7A5
   MetaNetX MNXR105590

830. Amino Acid-Polyamine-Organocation (APC) TCDB:2.A.3.8.1
   L-Homoserine [cytosol] + L-Leucine [extracellular space] <-> L-Homoserine [extracellular space] + L-Leucine [cytosol]
   Genes: SLC7A5
   MetaNetX MNXR105591

831. L-homoserine via sodium symport
   L-Homoserine [extracellular space] + Sodium [extracellular space] -> L-Homoserine [cytosol] + Sodium [cytosol]
   Genes: SLC7A3 or SLC7A1 or SLC7A2
   MetaNetX MNXR100677

832. Amino Acid-Polyamine-Organocation (APC) TCDB:2.A.3.8.1
   L-Homoserine [cytosol] + L-Serine [extracellular space] <-> L-Homoserine [extracellular space] + L-Serine [cytosol]
   Genes: SLC7A5
   MetaNetX MNXR105549

833. Amino Acid-Polyamine-Organocation (APC) TCDB:2.A.3.8.1
   L-Homoserine [cytosol] + L-Methionine [extracellular space] <-> L-Homoserine [extracellular space] + L-Methionine [cytosol]
   Genes: SLC7A5
   MetaNetX MNXR105559

834. Amino Acid-Polyamine-Organocation (APC) TCDB:2.A.3.8.1
   L-Homoserine [cytosol] + L-Tryptophan [extracellular space] <-> L-Homoserine [extracellular space] + L-Tryptophan [cytosol]
   Genes: SLC7A5
   MetaNetX MNXR105569

835. Amino Acid-Polyamine-Organocation (APC) TCDB:2.A.3.8.1
   L-Homoserine [cytosol] + L-Phenylalanine [extracellular space] <-> L-Homoserine [extracellular space] + L-Phenylalanine [cytosol]
   Genes: SLC7A5
   MetaNetX MNXR105572

836. Amino Acid-Polyamine-Organocation (APC) TCDB:2.A.3.8.1
   L-Homoserine [cytosol] + L-Tyrosine [extracellular space] <-> L-Homoserine [extracellular space] + L-Tyrosine [cytosol]
   Genes: SLC7A5
   MetaNetX MNXR105579

837. Amino Acid-Polyamine-Organocation (APC) TCDB:2.A.3.8.1
   L-Homoserine [cytosol] + L-Proline [extracellular space] <-> L-Homoserine [extracellular space] + L-Proline [cytosol]
   Genes: SLC7A5
   MetaNetX MNXR105595

838. Amino Acid-Polyamine-Organocation (APC) TCDB:2.A.3.8.1
   L-Homoserine [cytosol] + L-Valine [extracellular space] <-> L-Homoserine [extracellular space] + L-Valine [cytosol]
   Genes: SLC7A5
   MetaNetX MNXR105602

839. Amino Acid-Polyamine-Organocation (APC) TCDB:2.A.3.8.1
   L-Homoserine [cytosol] + L-Threonine [extracellular space] <-> L-Homoserine [extracellular space] + L-Threonine [cytosol]
   Genes: SLC7A5
   MetaNetX MNXR105604

840. Amino Acid-Polyamine-Organocation (APC) TCDB:2.A.3.8.1
   L-Homoserine [extracellular space] + L-Isoleucine [cytosol] <-> L-Homoserine [cytosol] + L-Isoleucine [extracellular space]
   Genes: SLC7A5
   MetaNetX MNXR105606

841. Y+LAT2 Utilized transport
   L-Homoserine [cytosol] + Sodium [extracellular space] + L-Serine [extracellular space] -> L-Homoserine [extracellular space] + Sodium [cytosol] + L-Serine [cytosol]
   Genes: SLC7A6
   MetaNetX MNXR105657

842. Y+LAT2 Utilized transport
   L-Homoserine [extracellular space] + Sodium [extracellular space] + L-Serine [cytosol] -> L-Homoserine [cytosol] + Sodium [cytosol] + L-Serine [extracellular space]
   Genes: SLC7A6
   MetaNetX MNXR105797

843. Y+LAT2 Utilized transport
   L-Homoserine [cytosol] + L-Methionine [extracellular space] + Sodium [extracellular space] -> L-Homoserine [extracellular space] + L-Methionine [cytosol] + Sodium [cytosol]
   Genes: SLC7A6
   MetaNetX MNXR105672

844. Y+LAT2 Utilized transport
   L-Homoserine [extracellular space] + L-Methionine [cytosol] + Sodium [extracellular space] -> L-Homoserine [cytosol] + L-Methionine [extracellular space] + Sodium [cytosol]
   Genes: SLC7A6
   MetaNetX MNXR105798

845. Y+LAT2 Utilized transport
   L-Homoserine [cytosol] + Sodium [extracellular space] + L-Tryptophan [extracellular space] -> L-Homoserine [extracellular space] + Sodium [cytosol] + L-Tryptophan [cytosol]
   Genes: SLC7A6
   MetaNetX MNXR105687

846. Y+LAT2 Utilized transport
   L-Homoserine [extracellular space] + Sodium [extracellular space] + L-Tryptophan [cytosol] -> L-Homoserine [cytosol] + Sodium [cytosol] + L-Tryptophan [extracellular space]
   Genes: SLC7A6
   MetaNetX MNXR105799

847. Y+LAT2 Utilized transport
   L-Homoserine [cytosol] + Sodium [extracellular space] + L-Phenylalanine [extracellular space] -> L-Homoserine [extracellular space] + Sodium [cytosol] + L-Phenylalanine [cytosol]
   Genes: SLC7A6
   MetaNetX MNXR105702

848. Y+LAT2 Utilized transport
   L-Homoserine [extracellular space] + Sodium [extracellular space] + L-Phenylalanine [cytosol] -> L-Homoserine [cytosol] + Sodium [cytosol] + L-Phenylalanine [extracellular space]
   Genes: SLC7A6
   MetaNetX MNXR105800

849. Y+LAT2 Utilized transport
   L-Homoserine [cytosol] + Sodium [extracellular space] + L-Tyrosine [extracellular space] -> L-Homoserine [extracellular space] + Sodium [cytosol] + L-Tyrosine [cytosol]
   Genes: SLC7A6
   MetaNetX MNXR105717

850. Y+LAT2 Utilized transport
   L-Homoserine [extracellular space] + Sodium [extracellular space] + L-Tyrosine [cytosol] -> L-Homoserine [cytosol] + Sodium [cytosol] + L-Tyrosine [extracellular space]
   Genes: SLC7A6
   MetaNetX MNXR105801

851. Y+LAT2 Utilized transport
   L-Homoserine [cytosol] + L-Leucine [extracellular space] + Sodium [extracellular space] -> L-Homoserine [extracellular space] + L-Leucine [cytosol] + Sodium [cytosol]
   Genes: SLC7A6
   MetaNetX MNXR105742

852. Y+LAT2 Utilized transport
   L-Homoserine [extracellular space] + L-Leucine [cytosol] + Sodium [extracellular space] -> L-Homoserine [cytosol] + L-Leucine [extracellular space] + Sodium [cytosol]
   Genes: SLC7A6
   MetaNetX MNXR105803

853. Y+LAT2 Utilized transport
   L-Homoserine [cytosol] + Sodium [extracellular space] + L-Proline [extracellular space] -> L-Homoserine [extracellular space] + Sodium [cytosol] + L-Proline [cytosol]
   Genes: SLC7A6
   MetaNetX MNXR105757

854. Y+LAT2 Utilized transport
   L-Homoserine [extracellular space] + Sodium [extracellular space] + L-Proline [cytosol] -> L-Homoserine [cytosol] + Sodium [cytosol] + L-Proline [extracellular space]
   Genes: SLC7A6
   MetaNetX MNXR105804

855. Y+LAT2 Utilized transport
   L-Homoserine [cytosol] + Sodium [extracellular space] + L-Valine [extracellular space] -> L-Homoserine [extracellular space] + Sodium [cytosol] + L-Valine [cytosol]
   Genes: SLC7A6
   MetaNetX MNXR105782

856. Y+LAT2 Utilized transport
   L-Homoserine [extracellular space] + Sodium [extracellular space] + L-Valine [cytosol] -> L-Homoserine [cytosol] + Sodium [cytosol] + L-Valine [extracellular space]
   Genes: SLC7A6
   MetaNetX MNXR105806

857. Y+LAT2 Utilized transport
   L-Homoserine [cytosol] + Sodium [extracellular space] + L-Threonine [extracellular space] -> L-Homoserine [extracellular space] + Sodium [cytosol] + L-Threonine [cytosol]
   Genes: SLC7A6
   MetaNetX MNXR105792

858. Y+LAT2 Utilized transport
   L-Homoserine [extracellular space] + Sodium [extracellular space] + L-Threonine [cytosol] -> L-Homoserine [cytosol] + Sodium [cytosol] + L-Threonine [extracellular space]
   Genes: SLC7A6
   MetaNetX MNXR105807

859. Y+LAT2 Utilized transport
   L-Homoserine [cytosol] + L-Isoleucine [extracellular space] + Sodium [extracellular space] -> L-Homoserine [extracellular space] + L-Isoleucine [cytosol] + Sodium [cytosol]
   Genes: SLC7A6
   MetaNetX MNXR105823

860. Y+LAT2 Utilized transport
   L-Homoserine [extracellular space] + L-Isoleucine [cytosol] + Sodium [extracellular space] -> L-Homoserine [cytosol] + L-Isoleucine [extracellular space] + Sodium [cytosol]
   Genes: SLC7A6
   MetaNetX MNXR105808

861. Amino Acid-Polyamine-Organocation (APC) TCDB:2.A.3.8.15
   L-Homoserine [cytosol] + L-Lysine [extracellular space] -> L-Homoserine [extracellular space] + L-Lysine [cytosol]
   Genes: SLC7A9
   MetaNetX MNXR105917

862. Y+LAT2 Utilized transport
   L-Homoserine [extracellular space] + L-Lysine [cytosol] + Sodium [extracellular space] -> L-Homoserine [cytosol] + L-Lysine [extracellular space] + Sodium [cytosol]
   Genes: SLC7A6
   MetaNetX MNXR105893

863. Amino Acid-Polyamine-Organocation (APC) TCDB:2.A.3.8.15
   L-Homoserine [cytosol] + Ornithine [extracellular space] -> L-Homoserine [extracellular space] + Ornithine [cytosol]
   Genes: SLC7A9
   MetaNetX MNXR105947

864. Y+LAT2 Utilized transport
   L-Homoserine [extracellular space] + Sodium [extracellular space] + Ornithine [cytosol] -> L-Homoserine [cytosol] + Sodium [cytosol] + Ornithine [extracellular space]
   Genes: SLC7A6
   MetaNetX MNXR105895

865. Amino Acid-Polyamine-Organocation (APC) TCDB:2.A.3.8.15
   L-Histidine [extracellular space] + L-Homoserine [cytosol] -> L-Histidine [cytosol] + L-Homoserine [extracellular space]
   Genes: SLC7A9
   MetaNetX MNXR105963

866. Y+LAT2 Utilized transport
   L-Histidine [cytosol] + Sodium [extracellular space] + L-Serine [extracellular space] -> L-Histidine [extracellular space] + Sodium [cytosol] + L-Serine [cytosol]
   Genes: SLC7A6
   MetaNetX MNXR105841

867. Amino Acid-Polyamine-Organocation (APC) TCDB:2.A.3.8.15
   L-Histidine [extracellular space] + L-Methionine [cytosol] -> L-Histidine [cytosol] + L-Methionine [extracellular space]
   Genes: SLC7A9
   MetaNetX MNXR105953

868. Y+LAT2 Utilized transport
   L-Histidine [cytosol] + L-Methionine [extracellular space] + Sodium [extracellular space] -> L-Histidine [extracellular space] + L-Methionine [cytosol] + Sodium [cytosol]
   Genes: SLC7A6
   MetaNetX MNXR105846

869. Amino Acid-Polyamine-Organocation (APC) TCDB:2.A.3.8.15
   L-Histidine [extracellular space] + L-Tryptophan [cytosol] -> L-Histidine [cytosol] + L-Tryptophan [extracellular space]
   Genes: SLC7A9
   MetaNetX MNXR105954

870. Y+LAT2 Utilized transport
   L-Histidine [cytosol] + Sodium [extracellular space] + L-Tryptophan [extracellular space] -> L-Histidine [extracellular space] + Sodium [cytosol] + L-Tryptophan [cytosol]
   Genes: SLC7A6
   MetaNetX MNXR105851

871. Amino Acid-Polyamine-Organocation (APC) TCDB:2.A.3.8.15
   L-Histidine [extracellular space] + L-Phenylalanine [cytosol] -> L-Histidine [cytosol] + L-Phenylalanine [extracellular space]
   Genes: SLC7A9
   MetaNetX MNXR105955

872. Y+LAT2 Utilized transport
   L-Histidine [cytosol] + Sodium [extracellular space] + L-Phenylalanine [extracellular space] -> L-Histidine [extracellular space] + Sodium [cytosol] + L-Phenylalanine [cytosol]
   Genes: SLC7A6
   MetaNetX MNXR105856

873. Amino Acid-Polyamine-Organocation (APC) TCDB:2.A.3.8.15
   L-Histidine [extracellular space] + L-Tyrosine [cytosol] -> L-Histidine [cytosol] + L-Tyrosine [extracellular space]
   Genes: SLC7A9
   MetaNetX MNXR105956

874. Y+LAT2 Utilized transport
   L-Histidine [cytosol] + Sodium [extracellular space] + L-Tyrosine [extracellular space] -> L-Histidine [extracellular space] + Sodium [cytosol] + L-Tyrosine [cytosol]
   Genes: SLC7A6
   MetaNetX MNXR105861

875. Amino Acid-Polyamine-Organocation (APC) TCDB:2.A.3.8.15
   L-Histidine [extracellular space] + L-Leucine [cytosol] -> L-Histidine [cytosol] + L-Leucine [extracellular space]
   Genes: SLC7A9
   MetaNetX MNXR105958

876. Y+LAT2 Utilized transport
   L-Histidine [cytosol] + L-Leucine [extracellular space] + Sodium [extracellular space] -> L-Histidine [extracellular space] + L-Leucine [cytosol] + Sodium [cytosol]
   Genes: SLC7A6
   MetaNetX MNXR105871

877. Amino Acid-Polyamine-Organocation (APC) TCDB:2.A.3.8.15
   L-Histidine [extracellular space] + L-Proline [cytosol] -> L-Histidine [cytosol] + L-Proline [extracellular space]
   Genes: SLC7A9
   MetaNetX MNXR105959

878. Y+LAT2 Utilized transport
   L-Histidine [cytosol] + Sodium [extracellular space] + L-Proline [extracellular space] -> L-Histidine [extracellular space] + Sodium [cytosol] + L-Proline [cytosol]
   Genes: SLC7A6
   MetaNetX MNXR105876

Subsystem: Transport, extracellular